Xylene degradation in Thioalkalivibrio sp. (strain HL-EbGR7)
Subsystem of Path2Models BMID000000141449, a genome-scale metabolic model of Thioalkalivibrio sp. (strain HL-EbGR7). It holds 4 reactions and 2 genes.
The model assigns no subsystems; reactions are grouped by the KEGG pathway of their KEGG reaction, so a group may be only a fragment of its pathway. Arrows are two-way because the pipeline did not curate directions.

- 2-Hydroxy-5-methyl-cis,cis-muconate <-> 5-methyl-2-oxo-3-hexene-1,6-dioate in the intracellular. 2-Hydroxy-5-methyl-cis,cis-muconate 2-Oxo-5-methyl-cis-muconate isomerase (EC 5.3.2.-), encoded by Tgr7_0011.
- 2-Hydroxy-cis-hex-2,4-dienoate + H2O <-> 4-hydroxy-2-oxohexanoate in the intracellular. R05297 (EC 4.2.1.132, 4.2.1.80), no gene assigned.
- pyruvate + propanal <-> 4-hydroxy-2-oxohexanoate in the intracellular. R05298 (EC 4.1.3.-, 4.1.3.39), no gene assigned.
- H(+) + NADH(2-) + acetyl-CoA(4-) <-> CoA + acetaldehyde + NAD(+) in the intracellular. acetaldehyde:NAD+ oxidoreductase (CoA-acetylating) (EC 1.2.1.10), encoded by MetaCyc_GH5B_333_MONOMER.

Genes: Tgr7_0011, MetaCyc_GH5B_333_MONOMER